Citrobacter_freundii_UCI_32_SEED_model (linsalrob/Genotype-Phenotype-Modeling): Purine metabolism
Organism: Citrobacter freundii UCI 32
69 reactions and 58 genes.
The model file names no subsystems; reactions are grouped by the subsystem or pathway that their identifiers have in BiGG, VMH, KEGG or MetaCyc, so a group may be only a fragment of its pathway.

reaction | equation | compartment | EC | gene rule | PMID
rxn05232_c0: Ribonucleotide reductase: ATP | ATP + trdrd => trdox + H2O + dATP | cytosol_0 | 1.17.4.2 | kb|g.212103.CDS.69 | -
rxn00839_c0: ATP:nucleoside-diphosphate phosphatransferase | ATP + dADP <=> dATP + ADP | cytosol_0 | 2.7.4.6 | kb|g.212103.CDS.3405 | -
rxn00379_c0: ATP:sulfate adenylyltransferase | H+ + ATP + Sulfate <=> APS + PPi | cytosol_0 | 2.7.7.4 | kb|g.212103.CDS.3483 or kb|g.212103.CDS.3601 | -
rxn00361_c0: ATP:adenylylsulfate 3'-phosphotransferase | ATP + APS <=> 3-phosphoadenylylsulfate + ADP | cytosol_0 | 2.7.1.25 | kb|g.212103.CDS.3766 | -
rxn00303_c0: ATP:GTP 3'-pyrophosphotransferase | ATP + GTP <=> AMP + Guanosine 5'-triphosphate,3'-diphosphate | cytosol_0 | 2.7.6.5 | kb|g.212103.CDS.4590 or kb|g.212103.CDS.3708 | -
rxn02449_c0: Guanosine 3'-diphosphate 5'-triphosphate 5'-phosphohydrolase | H2O + Guanosine 5'-triphosphate,3'-diphosphate => H+ + Guanosine 3',5'-bis(diphosphate) + Phosphate | cytosol_0 | 3.6.1.40 | kb|g.212103.CDS.3923 | -
rxn00242_c0: Guanosine-3',5'-bis(diphosphate) 3'-pyrophosphohydrolase | Guanosine 3',5'-bis(diphosphate) + H2O => PPi + GDP | cytosol_0 | 3.1.7.2 | kb|g.212103.CDS.4590 | -
rxn05231_c0: Ribonucleotide reductase: ADP | trdrd + ADP => trdox + H2O + dADP | cytosol_0 | 1.17.4.1 | kb|g.212103.CDS.3786 or kb|g.212103.CDS.2812 or (kb|g.212103.CDS.3376 and kb|g.212103.CDS.3339 and kb|g.212103.CDS.2911) | -
rxn01127_c0: ATP:AMP phosphotransferase | dAMP + ATP <=> dADP + ADP | cytosol_0 | 2.7.4.3 | kb|g.212103.CDS.1451 | -
rxn01507_c0: 2'-Deoxyadenosine 5'-monophosphate phosphohydrolase | dAMP + H2O => Deoxyadenosine + H+ + Phosphate | cytosol_0 | 3.1.3.5 | kb|g.212103.CDS.930 | -
rxn01858_c0: Deoxyadenosine aminohydrolase | Deoxyadenosine + H+ + H2O => NH3 + Deoxyinosine | cytosol_0 | 3.5.4.4 | kb|g.212103.CDS.2529 | -
rxn01985_c0: Deoxyinosine:orthophosphate ribosyltransferase | H+ + Deoxyinosine + Phosphate <=> HYXN + deoxyribose-1-phosphate | cytosol_0 | 2.4.2.4 | kb|g.212103.CDS.3633 or (kb|g.212103.CDS.1438 or kb|g.212103.CDS.345) | -
rxn00836_c0: IMP:pyrophosphate phosphoribosyltransferase | HYXN + PRPP => IMP + PPi | cytosol_0 | 2.4.2.8 | kb|g.212103.CDS.509 or kb|g.212103.CDS.1879 | -
rxn00835_c0: ATP:inosine 5'-phosphotransferase | Inosine + ATP <=> IMP + ADP | cytosol_0 | 2.7.1.73 | kb|g.212103.CDS.1592 | -
rxn00832_c0: IMP 1,2-hydrolase (decyclizing) | IMP + H2O <=> FAICAR | cytosol_0 | 3.5.4.10 | kb|g.212103.CDS.4407 and kb|g.212103.CDS.4407 | -
rxn03137_c0: 10-Formyltetrahydrofolate:5'-phosphoribosyl-5-amino-4- | 10-Formyltetrahydrofolate + AICAR <=> Tetrahydrofolate + FAICAR | cytosol_0 | 2.1.2.3 | kb|g.212103.CDS.4407 and kb|g.212103.CDS.4407 | -
rxn03004_c0: 10-Formyltetrahydrofolate:5'-phosphoribosylglycinamide | 10-Formyltetrahydrofolate + GAR <=> H+ + Tetrahydrofolate + N-Formyl-GAR | cytosol_0 | 2.1.2.2 | kb|g.212103.CDS.2927 | -
rxn03084_c0: 5'-Phosphoribosylformylglycinamide:L-glutamine amido-ligase | ATP + H2O + L-Glutamine + N-Formyl-GAR => H+ + 5'-Phosphoribosylformylglycinamidine + Phosphate + L-Glutamate + ADP | cytosol_0 | 6.3.5.3 | unknown gene and kb|g.212103.CDS.2935 and kb|g.212103.CDS.2935 | -
rxn02937_c0: 2-(Formamido)-N1-(5-phosphoribosyl)acetamidine cyclo-ligase | ATP + 5'-Phosphoribosylformylglycinamidine <=> H+ + Phosphate + ADP + AIR | cytosol_0 | 6.3.3.1 | kb|g.212103.CDS.3066 | -
rxn00834_c0: IMP:NAD+ oxidoreductase | IMP + H2O + NAD <=> H+ + XMP + NADH | cytosol_0 | 1.1.1.205 | kb|g.212103.CDS.3860 | -
rxn00917_c0: Xanthosine-5'-phosphate:L-glutamine amido-ligase (AMP-forming) | ATP + XMP + H2O + L-Glutamine => H+ + AMP + GMP + PPi + L-Glutamate | cytosol_0 | 6.3.5.2 | kb|g.212103.CDS.3421 | -
rxn00239_c0: ATP:(d)GMP phosphotransferase | ATP + GMP <=> ADP + GDP | cytosol_0 | 2.7.4.8 | kb|g.212103.CDS.4100 or kb|g.212103.CDS.115 | -
rxn00837_c0: NADH:guanosine-5'-phosphate oxidoreductase(deaminating) | 2 H+ + GMP + NADPH => NADP + IMP + NH3 | cytosol_0 | 1.7.1.7 | kb|g.212103.CDS.600 | -
rxn00838_c0: IMP:L-aspartate ligase (GDP-forming) | IMP + L-Aspartate + GTP => 2 H+ + Phosphate + Adenylosuccinate + GDP | cytosol_0 | 6.3.4.4 | kb|g.212103.CDS.561 | -
rxn00800_c0: N6-(1,2-Dicarboxyethyl)AMP AMP-lyase | Adenylosuccinate <=> AMP + Fumarate | cytosol_0 | 4.3.2.2 | kb|g.212103.CDS.3335 or kb|g.212103.CDS.1009 | -
rxn03136_c0: 1-(5'-Phosphoribosyl)-5-amino-4-(N-succinocarboxamide)-imidazole | SAICAR <=> AICAR + Fumarate | cytosol_0 | 4.3.2.2 | kb|g.212103.CDS.3335 or kb|g.212103.CDS.1009 | -
rxn00831_c0: Inosine 5'-monophosphate phosphohydrolase | IMP + H2O => Inosine + H+ + Phosphate | cytosol_0 | 3.1.3.5 | kb|g.212103.CDS.930 | -
rxn01299_c0: Inosine ribohydrolase | Inosine + H2O <=> HYXN + D-Ribose | cytosol_0 | 3.2.2.8 | kb|g.212103.CDS.24 or kb|g.212103.CDS.1102 | -
rxn00927_c0: Adenosine ribohydrolase | H2O + Adenosine <=> D-Ribose + Adenine | cytosol_0 | 3.2.2.8 | kb|g.212103.CDS.24 or kb|g.212103.CDS.1102 | -
rxn01226_c0: Guanosine ribohydrolase | H2O + Guanosine <=> Guanine + D-Ribose | cytosol_0 | 3.2.2.8 | kb|g.212103.CDS.24 or kb|g.212103.CDS.1102 | -
rxn01545_c0: Xanthosine ribohydrolase | H2O + Xanthosine <=> D-Ribose + XAN | cytosol_0 | 3.2.2.8 | kb|g.212103.CDS.24 or kb|g.212103.CDS.1102 | -
rxn01649_c0: Xanthosine:orthophosphate ribosyltransferase | H+ + Xanthosine + Phosphate <=> Ribose 1-phosphate + XAN | cytosol_0 | 2.4.2.1 | kb|g.212103.CDS.3633 or (kb|g.212103.CDS.1438 or kb|g.212103.CDS.345) | -
rxn01544_c0: XMP:pyrophosphate phosphoribosyltransferase | XAN + PRPP => XMP + PPi | cytosol_0 | 2.4.2.22 | (kb|g.212103.CDS.509 or kb|g.212103.CDS.1879) or kb|g.212103.CDS.652 | -
rxn01961_c0: Xanthosine 5'-phosphate phosphohydrolase | H2O + XMP => H+ + Xanthosine + Phosphate | cytosol_0 | 3.1.3.5 | kb|g.212103.CDS.930 | -
rxn01138_c0: Adenosine:orthophosphate ribosyltransferase | H+ + Adenosine + Phosphate <=> Ribose 1-phosphate + Adenine | cytosol_0 | 2.4.2.1 | kb|g.212103.CDS.3633 or (kb|g.212103.CDS.1438 or kb|g.212103.CDS.345) | -
rxn00131_c0: AMP phosphoribohydrolase | AMP + H2O <=> Adenine + ribose-5-phosphate | cytosol_0 | 3.2.2.4 | kb|g.212103.CDS.1709 | -
rxn00139_c0: AMP:pyrophosphate phosphoribosyltransferase | Adenine + PRPP => AMP + PPi | cytosol_0 | 2.4.2.7 | kb|g.212103.CDS.1054 | -
rxn01859_c0: Deoxyadenosine:orthophosphate ribosyltransferase | Deoxyadenosine + H+ + Phosphate <=> Adenine + deoxyribose-1-phosphate | cytosol_0 | 2.4.2.4 | kb|g.212103.CDS.3633 or (kb|g.212103.CDS.1438 or kb|g.212103.CDS.345) | -
rxn01446_c0: Deoxyguanosine:orthophosphate ribosyltransferase | H+ + Phosphate + Deoxyguanosine <=> Guanine + deoxyribose-1-phosphate | cytosol_0 | 2.4.2.4 | kb|g.212103.CDS.3633 or (kb|g.212103.CDS.1438 or kb|g.212103.CDS.345) | -
rxn00915_c0: GMP:pyrophosphate phosphoribosyltransferase | Guanine + PRPP => GMP + PPi | cytosol_0 | 2.4.2.7 | (kb|g.212103.CDS.509 or kb|g.212103.CDS.1879) or kb|g.212103.CDS.652 | -
rxn00913_c0: Guanosine 5'-monophosphate phosphohydrolase | GMP + H2O => H+ + Phosphate + Guanosine | cytosol_0 | 3.1.3.5 | kb|g.212103.CDS.930 | -
rxn01548_c0: guanosine:orthophosphate ribosyltransferase | H+ + Phosphate + Guanosine <=> Ribose 1-phosphate + Guanine | cytosol_0 | 2.4.2.15 | kb|g.212103.CDS.3633 or (kb|g.212103.CDS.1438 or kb|g.212103.CDS.345) | -
rxn01358_c0: inosine:orthophosphate ribosyltransferase | Inosine + H+ + Phosphate <=> Ribose 1-phosphate + HYXN | cytosol_0 | 2.4.2.15 | kb|g.212103.CDS.3633 or (kb|g.212103.CDS.1438 or kb|g.212103.CDS.345) | -
rxn00914_c0: ATP:inosine 5'-phosphotransferase | ATP + Guanosine <=> GMP + ADP | cytosol_0 | 2.7.1.73 | kb|g.212103.CDS.1592 | -
rxn02521_c0: 2',3'-Cyclic AMP 3'-nucleotidohydrolase | H2O + 2',3'-Cyclic AMP => 3'-AMP | cytosol_0 | 3.1.4.16 | kb|g.212103.CDS.414 | -
rxn03147_c0: 1-(5-Phosphoribosyl)-5-amino-4-carboxyimidazole:L-aspartate ligase | 5'-Phosphoribosyl-4-carboxy-5-aminoimidazole + ATP + L-Aspartate => 2 H+ + Phosphate + ADP + SAICAR | cytosol_0 | 6.3.2.6 | kb|g.212103.CDS.3356 | -
rxn00095_c0: P1,P4-Bis(5'-nucleosyl)-tetraphosphate nucleotidebisphosphohydrolase | H2O + AppppA => 2 ADP | cytosol_0 | 3.6.1.41 | kb|g.212103.CDS.694 | -
rxn00775_c0: ADPribose ribophosphohydrolase | H2O + ADPribose => AMP + ribose-5-phosphate | cytosol_0 | 3.6.1.13 | kb|g.212103.CDS.3442 | -
rxn00515_c0: ATP:nucleoside-diphosphate phosphatransferase | ATP + IDP <=> ITP + ADP | cytosol_0 | 2.7.4.6 | kb|g.212103.CDS.3405 | -
rxn03483_c0: 2',3'-Cyclic GMP 3'-nucleotidohydrolase | H2O + 2',3'-Cyclic GMP => Gp | cytosol_0 | 3.1.4.16 | kb|g.212103.CDS.414 | -
rxn05234_c0: Ribonucleotide reductase: GTP | GTP + trdrd => dGTP + trdox + H2O | cytosol_0 | 1.17.4.2 | kb|g.212103.CDS.69 | -
rxn01352_c0: dGTP triphosphohydrolase | dGTP + H2O <=> H+ + Deoxyguanosine + Triphosphate | cytosol_0 | 3.1.5.1 | kb|g.212103.CDS.61 | -
rxn01353_c0: ATP:nucleoside-diphosphate phosphatransferase | ATP + dGDP <=> dGTP + ADP | cytosol_0 | 2.7.4.6 | kb|g.212103.CDS.3405 | -
rxn00790_c0: 5-Phosphoribosylamine:pyrophosphate phosphoribosyltransferase | H2O + L-Glutamine + PRPP => 5-Phosphoribosylamine + PPi + L-Glutamate | cytosol_0 | 2.4.2.14 | kb|g.212103.CDS.3075 | -
rxn02895_c0: 5-Phospho-D-ribosylamine:glycine ligase (ADP-forming) | ATP + 5-Phosphoribosylamine + Glycine => H+ + GAR + Phosphate + ADP | cytosol_0 | 6.3.4.13 | kb|g.212103.CDS.4207 | -
rxn00097_c0: ATP:AMP phosphotransferase | AMP + ATP <=> 2 ADP | cytosol_0 | 2.7.4.3 | kb|g.212103.CDS.1451 | -
rxn02938_c0: 1-(5-Phospho-D-ribosyl)-5-amino-4-imidazolecarboxylate carboxy-lyase | 5'-Phosphoribosyl-4-carboxy-5-aminoimidazole + H+ => CO2 + AIR | cytosol_0 | 4.1.1.21 | kb|g.212103.CDS.1402 or kb|g.212103.CDS.1298 | -
rxn05233_c0: Ribonucleotide reductase: GDP | trdrd + GDP => trdox + H2O + dGDP | cytosol_0 | 1.17.4.1 | kb|g.212103.CDS.3786 or kb|g.212103.CDS.2812 or (kb|g.212103.CDS.3376 and kb|g.212103.CDS.3339 and kb|g.212103.CDS.2911) | -
rxn01509_c0: ATP:(d)GMP phosphotransferase | dGMP + ATP <=> dGDP + ADP | cytosol_0 | 2.7.4.8 | kb|g.212103.CDS.4100 or kb|g.212103.CDS.115 | -
rxn00065_c0: ATP pyrophosphate-lyase (cyclizing) | ATP => cAMP + PPi | cytosol_0 | 4.6.1.1 | kb|g.212103.CDS.3536 or kb|g.212103.CDS.3909 | -
rxn01445_c0: 2'-Deoxyguanosine 5'-monophosphate phosphohydrolase | dGMP + H2O => H+ + Phosphate + Deoxyguanosine | cytosol_0 | 3.1.3.5 | kb|g.212103.CDS.930 | -
rxn00132_c0: Adenosine 5'-monophosphate phosphohydrolase | AMP + H2O => H+ + Adenosine + Phosphate | cytosol_0 | 3.1.3.5 | kb|g.212103.CDS.930 | -
rxn01137_c0: Adenosine aminohydrolase | H+ + H2O + Adenosine => Inosine + NH3 | cytosol_0 | 3.5.4.4 | kb|g.212103.CDS.2529 | -
rxn00237_c0: ATP:nucleoside-diphosphate phosphatransferase | ATP + GDP <=> GTP + ADP | cytosol_0 | 2.7.4.6 | kb|g.212103.CDS.3405 | -
rxn00114_c0: ATP:carbamate phosphotransferase | ATP + NH3 + CO2 <=> H+ + Carbamoylphosphate + ADP | cytosol_0 | 2.7.2.2 | kb|g.212103.CDS.3395 | -
rxn00101_c0: Urea amidohydrolase | 2 H+ + Urea + H2O => 2 NH3 + CO2 | cytosol_0 | 3.5.1.5 | (kb|g.212103.CDS.2903 and kb|g.212103.CDS.3083 and kb|g.212103.CDS.3262 and kb|g.212103.CDS.3641) or (kb|g.212103.CDS.3281 and kb|g.212103.CDS.3231 and kb|g.212103.CDS.3487) | -
rxn00062_c0: ATP phosphohydrolase (protein-secreting) | ATP + H2O => H+ + Phosphate + ADP | cytosol_0 | 3.6.3.50 | unknown gene | -
rxn04457_c0: rxn04457 | H+ + 5-Hydroxy-2-oxo-4-ureido-2,5-dihydro-1H-imidazole-5-carboxylate => CO2 + (R)-Allantoin | cytosol_0 | - | unknown gene | -
rxn04456_c0: rxn04456 | H+ + 5-Hydroxy-2-oxo-4-ureido-2,5-dihydro-1H-imidazole-5-carboxylate => Allantoin + CO2 | cytosol_0 | 4.1.1.- | unknown gene | -

Genes: kb|g.212103.CDS.3066, kb|g.212103.CDS.3633, kb|g.212103.CDS.1438, kb|g.212103.CDS.345, kb|g.212103.CDS.69, kb|g.212103.CDS.1592, kb|g.212103.CDS.2529, kb|g.212103.CDS.3483, kb|g.212103.CDS.3601, kb|g.212103.CDS.4407, kb|g.212103.CDS.509, kb|g.212103.CDS.1879, kb|g.212103.CDS.652, kb|g.212103.CDS.3405, kb|g.212103.CDS.4590, kb|g.212103.CDS.3708, kb|g.212103.CDS.3786, kb|g.212103.CDS.2812, kb|g.212103.CDS.3376, kb|g.212103.CDS.3339, kb|g.212103.CDS.2911, kb|g.212103.CDS.1451, kb|g.212103.CDS.930, kb|g.212103.CDS.4100, kb|g.212103.CDS.115, kb|g.212103.CDS.3923, kb|g.212103.CDS.3335, kb|g.212103.CDS.1009, kb|g.212103.CDS.414, kb|g.212103.CDS.3356, kb|g.212103.CDS.694, kb|g.212103.CDS.2935, kb|g.212103.CDS.24, kb|g.212103.CDS.1102, kb|g.212103.CDS.3442, kb|g.212103.CDS.3421, kb|g.212103.CDS.3075, kb|g.212103.CDS.3860, kb|g.212103.CDS.600, kb|g.212103.CDS.1709, kb|g.212103.CDS.1402, kb|g.212103.CDS.1298, kb|g.212103.CDS.1054, kb|g.212103.CDS.561, kb|g.212103.CDS.3536, kb|g.212103.CDS.3909, kb|g.212103.CDS.3766, kb|g.212103.CDS.2927, kb|g.212103.CDS.61, kb|g.212103.CDS.4207, kb|g.212103.CDS.3395, kb|g.212103.CDS.2903, kb|g.212103.CDS.3083, kb|g.212103.CDS.3262, kb|g.212103.CDS.3641, kb|g.212103.CDS.3281, kb|g.212103.CDS.3231, kb|g.212103.CDS.3487